Pentose phosphate pathway in Homo sapiens
Subsystem of ecModel_batch (SysBioChalmers/EnzymeConstrained_humanModels), a genome-scale metabolic model of Homo sapiens. It holds 90 reactions and 24 genes.

- ATP + deoxyribose => pmet_HMR_8074 in the cytosol. (arm), encoded by BABAM2 or RBKS.
- 2.8345e-05 prot_Q9NXR7 [extracellular] + pmet_HMR_8074 [cytosol] => 2-deoxy-D-ribose-5-phosphate [cytosol] + ADP [cytosol] + H+ [cytosol]. (No1), encoded by BABAM2.
- 2-deoxy-D-ribose-5-phosphate [cytosol] + 0.0034014 prot_Q9Y315 [extracellular] => acetaldehyde [cytosol] + GAP [cytosol]. (No1), encoded by DERA.
- acetaldehyde [cytosol] + GAP [cytosol] + 0.0034014 prot_Q9Y315 [extracellular] => 2-deoxy-D-ribose-5-phosphate [cytosol]. (reversible) (No1), encoded by DERA.
- 2-deoxy-D-ribose-5-phosphate => pmet_HMR_4710_REV in the cytosol. (reversible) (arm), encoded by PGM2 or ST20.
- 1.6751e-07 prot_Q96G03 [extracellular] + pmet_HMR_4710_REV [cytosol] => 2-deoxy-D-ribose-1-phosphate [cytosol]. (reversible) (No1), encoded by PGM2.
- 2-deoxy-D-ribose-1-phosphate => pmet_HMR_4710 in the cytosol. (arm), encoded by PGM2 or ST20.
- 1.6751e-07 prot_Q96G03 [extracellular] + pmet_HMR_4710 [cytosol] => 2-deoxy-D-ribose-5-phosphate [cytosol]. (No1), encoded by PGM2.
- pmet_HMR_4710 [cytosol] + 1.6751e-07 prot_Q9HBF5 [extracellular] => 2-deoxy-D-ribose-5-phosphate [cytosol]. (No2), encoded by ST20.
- 1.6751e-07 prot_Q9HBF5 [extracellular] + pmet_HMR_4710_REV [cytosol] => 2-deoxy-D-ribose-1-phosphate [cytosol]. (reversible) (No2), encoded by ST20.
- GAP [cytosol] + sedoheptulose-7-phosphate [cytosol] + 1.443e-05 prot_P37837 [extracellular] => erythrose-4-phosphate [cytosol] + fructose-6-phosphate [cytosol]. (No1), encoded by TALDO1.
- D-xylulose-5-phosphate [cytosol] + erythrose-4-phosphate [cytosol] + 1.1933e-05 prot_P29401 [extracellular] => fructose-6-phosphate [cytosol] + GAP [cytosol]. (No1), encoded by TKT.
- fructose-6-phosphate [cytosol] + GAP [cytosol] + 1.1933e-05 prot_P29401 [extracellular] => D-xylulose-5-phosphate [cytosol] + erythrose-4-phosphate [cytosol]. (reversible) (No1), encoded by TKT.
- D-xylulose-5-phosphate [cytosol] + 3.9124e-08 prot_Q96AT9 [extracellular] => ribulose-5-phosphate [cytosol]. (No1), encoded by RPE.
- 2 ribulose-5-phosphate [cytosol] + 3.9124e-08 prot_Q96AT9 [extracellular] => 2 D-xylulose-5-phosphate [cytosol]. Ribulose 5-Phosphate 3-Epimerase (No1), encoded by RPE.
- D-xylulose-5-phosphate [cytosol] + ribose-5-phosphate [cytosol] + 1.1933e-05 prot_P29401 [extracellular] => GAP [cytosol] + sedoheptulose-7-phosphate [cytosol]. (No1), encoded by TKT.
- GAP [cytosol] + sedoheptulose-7-phosphate [cytosol] + 1.1933e-05 prot_P29401 [extracellular] => D-xylulose-5-phosphate [cytosol] + ribose-5-phosphate [cytosol]. (reversible) (No1), encoded by TKT.
- 2 D-xylulose-5-phosphate [cytosol] + 3.9124e-08 prot_Q96AT9 [extracellular] => 2 ribulose-5-phosphate [cytosol]. Ribulose 5-Phosphate 3-Epimerase (reversible) (No1), encoded by RPE.
- ribulose-5-phosphate [cytosol] + 8.0749e-08 prot_P49247 [extracellular] => ribose-5-phosphate [cytosol]. (reversible) (No1), encoded by RPIA.
- ATP + ribose-5-phosphate => pmet_HMR_4052 in the cytosol. (arm), encoded by PRPS2 or PRPS1.
- pmet_HMR_4052 [cytosol] + 0.00042088 prot_P11908 [extracellular] => AMP [cytosol] + H+ [cytosol] + PRPP [cytosol]. (No1), encoded by PRPS2.
- pmet_HMR_4052 [cytosol] + 0.00042088 prot_P60891 [extracellular] => AMP [cytosol] + H+ [cytosol] + PRPP [cytosol]. (No2), encoded by PRPS1.
- ADP + H+ + ribose-5-phosphate => pmet_HMR_4350 in the cytosol. (arm), encoded by BABAM2 or RBKS.
- pmet_HMR_4350 [cytosol] + 2.6709e-05 prot_Q9NXR7 [extracellular] => ATP [cytosol] + ribose [cytosol]. (No1), encoded by BABAM2.
- H+ + NADH + ribose => pmet_HMR_4841 in the cytosol. (arm), encoded by ALDH3B1 or ALDH3A1 or ALDH1A3.
- 5.2411e-06 prot_P43353 [extracellular] + pmet_HMR_4841 [cytosol] => NAD+ [cytosol] + ribitol [cytosol]. (No1), encoded by ALDH3B1.
- NAD+ + ribitol => pmet_HMR_4841_REV in the cytosol. (reversible) (arm), encoded by ALDH3B1 or ALDH3A1 or ALDH1A3.
- 6.132e-06 prot_P43353 [extracellular] + pmet_HMR_4841_REV [cytosol] => H+ [cytosol] + NADH [cytosol] + ribose [cytosol]. (reversible) (No1), encoded by ALDH3B1.
- ATP + ribose => pmet_HMR_4350_REV in the cytosol. (reversible) (arm), encoded by BABAM2 or RBKS.
- 2.8345e-05 prot_Q9NXR7 [extracellular] + pmet_HMR_4350_REV [cytosol] => ADP [cytosol] + H+ [cytosol] + ribose-5-phosphate [cytosol]. (reversible) (No1), encoded by BABAM2.
- ribose-5-phosphate [cytosol] + 8.0749e-08 prot_P49247 [extracellular] => ribulose-5-phosphate [cytosol]. (No1), encoded by RPIA.
- ribulose-5-phosphate [cytosol] + 3.9124e-08 prot_Q96AT9 [extracellular] => D-xylulose-5-phosphate [cytosol]. (reversible) (No1), encoded by RPE.
- ribose-5-phosphate => pmet_HMR_4354_REV in the cytosol. (reversible) (arm), encoded by PGM1 or PGM2.
- 1.6751e-07 prot_P36871 [extracellular] + pmet_HMR_4354_REV [cytosol] => ribose-1-phosphate [cytosol]. (reversible) (No1), encoded by PGM1.
- ribose-1-phosphate => pmet_HMR_4354 in the cytosol. (arm), encoded by PGM1 or PGM2.
- 1.6751e-07 prot_P36871 [extracellular] + pmet_HMR_4354 [cytosol] => ribose-5-phosphate [cytosol]. (No1), encoded by PGM1.
- 1.6751e-07 prot_Q96G03 [extracellular] + pmet_HMR_4354 [cytosol] => ribose-5-phosphate [cytosol]. (No2), encoded by PGM2.
- 1.6751e-07 prot_Q96G03 [extracellular] + pmet_HMR_4354_REV [cytosol] => ribose-1-phosphate [cytosol]. (reversible) (No2), encoded by PGM2.
- 2.8345e-05 prot_Q9H477 [extracellular] + pmet_HMR_4350_REV [cytosol] => ADP [cytosol] + H+ [cytosol] + ribose-5-phosphate [cytosol]. (reversible) (No2), encoded by RBKS.
- 6.132e-06 prot_P30838 [extracellular] + pmet_HMR_4841_REV [cytosol] => H+ [cytosol] + NADH [cytosol] + ribose [cytosol]. (reversible) (No2), encoded by ALDH3A1.
- 6.132e-06 prot_P47895 [extracellular] + pmet_HMR_4841_REV [cytosol] => H+ [cytosol] + NADH [cytosol] + ribose [cytosol]. (reversible) (No3), encoded by ALDH1A3.
- 5.2411e-06 prot_P30838 [extracellular] + pmet_HMR_4841 [cytosol] => NAD+ [cytosol] + ribitol [cytosol]. (No2), encoded by ALDH3A1.
- 5.2411e-06 prot_P47895 [extracellular] + pmet_HMR_4841 [cytosol] => NAD+ [cytosol] + ribitol [cytosol]. (No3), encoded by ALDH1A3.
- pmet_HMR_4350 [cytosol] + 2.6709e-05 prot_Q9H477 [extracellular] => ATP [cytosol] + ribose [cytosol]. (No2), encoded by RBKS.
- ATP + sedoheptulose-7-phosphate => pmet_HMR_4567_REV in the cytosol. (reversible) (arm), encoded by PFKP or PFKL or PFKM.
- 7.7809e-07 prot_Q01813 [extracellular] + pmet_HMR_4567_REV [cytosol] => ADP [cytosol] + H+ [cytosol] + sedoheptulose-1,7-bisphosphate [cytosol]. (reversible) (No1), encoded by PFKP.
- ADP + H+ + sedoheptulose-1,7-bisphosphate => pmet_HMR_4567 in the cytosol. (arm), encoded by PFKP or PFKL or PFKM.
- 7.7809e-07 prot_Q01813 [extracellular] + pmet_HMR_4567 [cytosol] => ATP [cytosol] + sedoheptulose-7-phosphate [cytosol]. (No1), encoded by PFKP.
- sedoheptulose-7-phosphate + UTP => pmet_HMR_4568_REV in the cytosol. (reversible) (arm), encoded by PFKP or PFKL or PFKM.
- 7.7809e-07 prot_Q01813 [extracellular] + pmet_HMR_4568_REV [cytosol] => H+ [cytosol] + sedoheptulose-1,7-bisphosphate [cytosol] + UDP [cytosol]. (reversible) (No1), encoded by PFKP.
- H+ + sedoheptulose-1,7-bisphosphate + UDP => pmet_HMR_4568 in the cytosol. (arm), encoded by PFKP or PFKL or PFKM.
- 7.7809e-07 prot_Q01813 [extracellular] + pmet_HMR_4568 [cytosol] => sedoheptulose-7-phosphate [cytosol] + UTP [cytosol]. (No1), encoded by PFKP.
- 7.7809e-07 prot_P17858 [extracellular] + pmet_HMR_4568 [cytosol] => sedoheptulose-7-phosphate [cytosol] + UTP [cytosol]. (No2), encoded by PFKL.
- 7.7809e-07 prot_P08237 [extracellular] + pmet_HMR_4568 [cytosol] => sedoheptulose-7-phosphate [cytosol] + UTP [cytosol]. (No3), encoded by PFKM.
- 7.7809e-07 prot_P17858 [extracellular] + pmet_HMR_4568_REV [cytosol] => H+ [cytosol] + sedoheptulose-1,7-bisphosphate [cytosol] + UDP [cytosol]. (reversible) (No2), encoded by PFKL.
- 7.7809e-07 prot_P08237 [extracellular] + pmet_HMR_4568_REV [cytosol] => H+ [cytosol] + sedoheptulose-1,7-bisphosphate [cytosol] + UDP [cytosol]. (reversible) (No3), encoded by PFKM.
- 7.7809e-07 prot_P17858 [extracellular] + pmet_HMR_4567 [cytosol] => ATP [cytosol] + sedoheptulose-7-phosphate [cytosol]. (No2), encoded by PFKL.
- 7.7809e-07 prot_P08237 [extracellular] + pmet_HMR_4567 [cytosol] => ATP [cytosol] + sedoheptulose-7-phosphate [cytosol]. (No3), encoded by PFKM.
- 7.7809e-07 prot_P17858 [extracellular] + pmet_HMR_4567_REV [cytosol] => ADP [cytosol] + H+ [cytosol] + sedoheptulose-1,7-bisphosphate [cytosol]. (reversible) (No2), encoded by PFKL.
- 7.7809e-07 prot_P08237 [extracellular] + pmet_HMR_4567_REV [cytosol] => ADP [cytosol] + H+ [cytosol] + sedoheptulose-1,7-bisphosphate [cytosol]. (reversible) (No3), encoded by PFKM.
- erythrose-4-phosphate [cytosol] + fructose-6-phosphate [cytosol] + 1.443e-05 prot_P37837 [extracellular] => GAP [cytosol] + sedoheptulose-7-phosphate [cytosol]. (reversible) (No1), encoded by TALDO1.
- 2.8345e-05 prot_Q9H477 [extracellular] + pmet_HMR_8074 [cytosol] => 2-deoxy-D-ribose-5-phosphate [cytosol] + ADP [cytosol] + H+ [cytosol]. (No2), encoded by RBKS.
- glucose-6-phosphate [endoplasmic reticulum] + NADP+ [endoplasmic reticulum] + 1.1067e-06 prot_P11413 [extracellular] => glucono-1,5-lactone-6-phosphate [endoplasmic reticulum] + H+ [endoplasmic reticulum] + NADPH [endoplasmic reticulum]. (No1), encoded by G6PD.
- glucono-1,5-lactone-6-phosphate + H2O => pmet_HMR_4623 in the endoplasmic reticulum. (arm), encoded by H6PD or PGLS.
- pmet_HMR_4623 [endoplasmic reticulum] + 1.8181e-07 prot_O95479 [extracellular] => 6-phospho-D-gluconate [endoplasmic reticulum] + H+ [endoplasmic reticulum]. (No1), encoded by H6PD.
- 6-phospho-D-gluconate [endoplasmic reticulum] + NADP+ [endoplasmic reticulum] + 3.8052e-06 prot_P52209 [extracellular] => CO2 [endoplasmic reticulum] + NADPH [endoplasmic reticulum] + ribulose-5-phosphate [endoplasmic reticulum]. (No1), encoded by PGD.
- ribulose-5-phosphate [endoplasmic reticulum] + 8.0749e-08 prot_P49247 [extracellular] => ribose-5-phosphate [endoplasmic reticulum]. (reversible) (No1), encoded by RPIA.
- ribose-5-phosphate [endoplasmic reticulum] + 8.0749e-08 prot_P49247 [extracellular] => ribulose-5-phosphate [endoplasmic reticulum]. (No1), encoded by RPIA.
- pmet_HMR_4623 [endoplasmic reticulum] + 1.8181e-07 prot_O95336 [extracellular] => 6-phospho-D-gluconate [endoplasmic reticulum] + H+ [endoplasmic reticulum]. (No2), encoded by PGLS.
- glucono-1,5-lactone-6-phosphate + H+ + NADH => pmet_HMR_8653 in the endoplasmic reticulum. (arm), encoded by H6PD or PGLS.
- 1.8181e-07 prot_O95479 [extracellular] + pmet_HMR_8653 [endoplasmic reticulum] => glucose-6-phosphate [endoplasmic reticulum] + NAD+ [endoplasmic reticulum]. (No1), encoded by H6PD.
- glucose-6-phosphate + NAD+ => pmet_HMR_8653_REV in the endoplasmic reticulum. (reversible) (arm), encoded by H6PD or PGLS.
- 5.3316e-10 prot_O95479 [extracellular] + pmet_HMR_8653_REV [endoplasmic reticulum] => glucono-1,5-lactone-6-phosphate [endoplasmic reticulum] + H+ [endoplasmic reticulum] + NADH [endoplasmic reticulum]. (reversible) (No1), encoded by H6PD.
- 1.8181e-07 prot_O95336 [extracellular] + pmet_HMR_8653_REV [endoplasmic reticulum] => glucono-1,5-lactone-6-phosphate [endoplasmic reticulum] + H+ [endoplasmic reticulum] + NADH [endoplasmic reticulum]. (reversible) (No2), encoded by PGLS.
- 1.8181e-07 prot_O95336 [extracellular] + pmet_HMR_8653 [endoplasmic reticulum] => glucose-6-phosphate [endoplasmic reticulum] + NAD+ [endoplasmic reticulum]. (No2), encoded by PGLS.
- glucono-1,5-lactone-6-phosphate [cytosol] + H+ [cytosol] + NADPH [cytosol] + 4.8648e-07 prot_P11413 [extracellular] => glucose-6-phosphate [cytosol] + NADP+ [cytosol]. (No1), encoded by G6PD.
- 3 glucose-6-phosphate [cytosol] + 3 NADP+ [cytosol] + 3.3201e-06 prot_P11413 [extracellular] => 3 glucono-1,5-lactone-6-phosphate [cytosol] + 3 H+ [cytosol] + 3 NADPH [cytosol]. Glucose 6-Phosphate Dehydrogenase (No1), encoded by G6PD.
- glucono-1,5-lactone-6-phosphate + H2O => pmet_HMR_4625 in the cytosol. (arm), encoded by H6PD or PGLS.
- 1.8181e-07 prot_O95479 [extracellular] + pmet_HMR_4625 [cytosol] => 6-phospho-D-gluconate [cytosol] + H+ [cytosol]. (No1), encoded by H6PD.
- 6-phospho-D-gluconate [cytosol] + NADP+ [cytosol] + 3.8052e-06 prot_P52209 [extracellular] => CO2 [cytosol] + NADPH [cytosol] + ribulose-5-phosphate [cytosol]. (No1), encoded by PGD.
- 6-phospho-D-gluconate + ADP + H+ => pmet_HMR_4476 in the cytosol. (arm), encoded by SAT1 or SAT2.
- pmet_HMR_4476 [cytosol] + 4.9383e-06 prot_P21673 [extracellular] => ATP [cytosol] + D-gluconic acid [cytosol]. (No1), encoded by SAT1.
- ATP + D-gluconic acid => pmet_HMR_4476_REV in the cytosol. (reversible) (arm), encoded by SAT1 or SAT2.
- 4.9383e-06 prot_P21673 [extracellular] + pmet_HMR_4476_REV [cytosol] => 6-phospho-D-gluconate [cytosol] + ADP [cytosol] + H+ [cytosol]. (reversible) (No1), encoded by SAT1.
- 3 6-phospho-D-gluconate [cytosol] + 3 NADP+ [cytosol] + 1.1416e-05 prot_P52209 [extracellular] => 3 CO2 [cytosol] + 3 NADPH [cytosol] + 3 ribulose-5-phosphate [cytosol]. Phosphogluconate Dehydrogenase (No1), encoded by PGD.
- 4.9383e-06 prot_Q96F10 [extracellular] + pmet_HMR_4476_REV [cytosol] => 6-phospho-D-gluconate [cytosol] + ADP [cytosol] + H+ [cytosol]. (reversible) (No2), encoded by SAT2.
- pmet_HMR_4476 [cytosol] + 4.9383e-06 prot_Q96F10 [extracellular] => ATP [cytosol] + D-gluconic acid [cytosol]. (No2), encoded by SAT2.
- 1.8181e-07 prot_O95336 [extracellular] + pmet_HMR_4625 [cytosol] => 6-phospho-D-gluconate [cytosol] + H+ [cytosol]. (No2), encoded by PGLS.
- 3 glucono-1,5-lactone-6-phosphate [cytosol] + 3 H2O [cytosol] + 1.8181e-07 prot_O95336 [extracellular] => 3 6-phospho-D-gluconate [cytosol] + 3 H+ [cytosol]. 6-Phosphogluconolactonase (No1), encoded by PGLS.
- glucose-6-phosphate [cytosol] + NADP+ [cytosol] + 1.1067e-06 prot_P11413 [extracellular] => glucono-1,5-lactone-6-phosphate [cytosol] + H+ [cytosol] + NADPH [cytosol]. (reversible) (No1), encoded by G6PD.